Path2Models BMID000000141887: Thiamine metabolism
Organism: Frankia alni (strain ACN14a)
11 reactions and 13 genes.
The model assigns no subsystems; reactions are grouped by the KEGG pathway of their KEGG reaction, so a group may be only a fragment of its pathway. Arrows are two-way because the pipeline did not curate directions.

- H2O + Thiamine ⇌ H(+) + 4-amino-5-hydroxymethyl-2-methylpyrimidine + 5-(2-hydroxyethyl)-4-methylthiazole in the intracellular. Thiamin hydrolase (EC 3.5.99.2), encoded by FRAAL1555.
- 4-amino-5-hydroxymethyl-2-methylpyrimidine ⇌ 5-amino-1-(5-phosphonato-D-ribosyl)imidazol-3-ium in the intracellular. R03472, encoded by FRAAL0800.
- H(+) + ADP + 4-amino-2-methyl-5-phosphonatomethylpyrimidine(2-) ⇌ ATP + 4-amino-5-hydroxymethyl-2-methylpyrimidine in the intracellular. ATP:4-amino-5-hydroxymethyl-2-methylpyrimidine 5-phosphotransferase (EC 2.7.1.49), encoded by FRAAL5819 or MetaCyc_GJ82_5722_MONOMER.
- H(+) + ADP + 4-methyl-5-(2-phosphonatooxyethyl)thiazole(2-) ⇌ ATP + 5-(2-hydroxyethyl)-4-methylthiazole in the intracellular. ATP:4-methyl-5-(2-hydroxyethyl)-thiazole 2-phosphotransferase (EC 2.7.1.50), no gene assigned.
- L-cysteine zwitterion + [Enzyme]-cysteine ⇌ L-alanine zwitterion + [Enzyme]-S-sulfanylcysteine in the intracellular. L-cysteine:[ThiI] sulfurtransferase (EC 2.8.1.7), encoded by FRAAL4559 or FRAAL5862 or FRAAL6800.
- 2-Methyl-4-amino-5-hydroxymethylpyrimidine diphosphate + ADP ⇌ ATP + 4-amino-2-methyl-5-phosphonatomethylpyrimidine(2-) in the intracellular. ATP:4-amino-2-methyl-5-phosphomethylpyrimidine phosphotransferase (EC 2.7.4.7), encoded by FRAAL5819 or MetaCyc_GJ82_5722_MONOMER.
- H(+) + 2-Methyl-4-amino-5-hydroxymethylpyrimidine diphosphate + 4-methyl-5-(2-phosphonatooxyethyl)thiazole(2-) ⇌ diphosphate(3-) + thiamine(1+) monophosphate(2-) in the intracellular. 2-methyl-4-amino-5-hydroxymethylpyrimidine-diphosphate:4-methyl-5-(2-phosphoethyl)-thiazole 2-methyl-4-aminopyridine-5-methenyltransferase (EC 2.5.1.3), encoded by FRAAL5075 or MetaCyc_GJ82_5002_MONOMER.
- ATP + thiamine(1+) monophosphate(2-) ⇌ ADP + Thiamine diphosphate in the intracellular. ATP:thiamin-phosphate phosphotransferase (EC 2.7.4.16), encoded by FRAAL5979 or MetaCyc_GJ82_5877_MONOMER.
- H2O + Thiamine diphosphate ⇌ H(+) + thiamine(1+) monophosphate(2-) + phosphate in the intracellular. Thiamin diphosphate phosphohydrolase (EC 3.6.1.15), encoded by FRAAL5979.
- H(+) + pyruvate + D-glyceraldehyde 3-phosphate ⇌ CO(2) + 1-deoxy-D-xylulose 5-phosphate(2-) in the intracellular. 1-Deoxy-D-xylulose-5-phosphate pyruvate-lyase (carboxylating) (EC 2.2.1.7), encoded by FRAAL2088 or MetaCyc_GJ82_2052_MONOMER.
- 2-(2-carboxy-4-methylthiazol-5-yl)ethyl phosphate ⇌ (R,Z)- 2-(2-carboxy-4-methylthiazol-5(2H)-ylidene)ethyl phosphate in the intracellular. 2-(2-carboxy-4-methylthiazol-5-yl)ethyl phosphate isomerase (EC 5.3.99.10), no gene assigned.